One subsystem of Lactobacillus hokkaidonensis JCM 18461 (Tjmoutinho/Lactobacillus), a genome-scale metabolic model of Paucilactobacillus hokkaidonensis JCM 18461: 9 reactions and 14 genes.
The model file names no subsystems; reactions are grouped by the subsystem or pathway that their identifiers have in BiGG, VMH, KEGG or MetaCyc, so a group may be only a fragment of its pathway.

- ATP + Mevalonic acid <=> ADP + H+ + 5-phosphomevalonate in the cytosol. ATP:(R)-mevalonate 5-phosphotransferase (EC 2.7.1.36), encoded by 1291742_._4_._peg_._1548 or 1291742_._4_._peg_._1549.
- ATP + H+ + 5-phosphomevalonate <=> ADP + 5-diphosphomevalonate in the cytosol. ATP:(R)-5-phosphomevalonate phosphotransferase (EC 2.7.4.2), encoded by 1291742_._4_._peg_._1544 or 1291742_._4_._peg_._1545 or 1291742_._4_._peg_._1546.
- ATP + 5-diphosphomevalonate => ADP + Phosphate + CO2 + Isopentenyldiphosphate in the cytosol. ATP:(R)-5-diphosphomevalonate carboxy-lyase (adding ATP; isopentenyl-diphosphate-forming) (EC 4.1.1.33), encoded by 1291742_._4_._peg_._1547.
- Isopentenyldiphosphate + Farnesyldiphosphate => PPi + H+ + Geranylgeranyl diphosphate in the cytosol. trans,trans-Farnesyl-diphosphate:isopentenyl-diphosphate farnesyltranstransferase (EC 2.5.1.29), encoded by 1291742_._4_._peg_._652.
- Isopentenyldiphosphate <=> DMAPP in the cytosol. Isopentenyl-diphosphate delta3-delta2-isomerase (EC 5.3.3.2), encoded by 1291742_._4_._peg_._1543.
- Isopentenyldiphosphate + DMAPP => PPi + H+ + Geranyldiphosphate in the cytosol. Dimethylallyl-diphosphate:isopentenyl-diphosphate (EC 2.5.1.1), encoded by 1291742_._4_._peg_._1929 or 1291742_._4_._peg_._1930.
- Isopentenyldiphosphate + Geranyldiphosphate => PPi + H+ + Farnesyldiphosphate in the cytosol. Geranyl-diphosphate:isopentenyl-diphosphate geranyltrans-transferase (EC 2.5.1.10), encoded by (1291742_._4_._peg_._1929 or 1291742_._4_._peg_._1930) or (1291742_._4_._peg_._1929 or 1291742_._4_._peg_._1930).
- 8 Isopentenyldiphosphate + Farnesyldiphosphate <=> 8 PPi + 8 H+ + Bactoprenyl diphosphate in the cytosol. Undecaprenyl diphosphate synthase (EC 2.5.1.31), encoded by 1291742_._4_._peg_._1108 or 1291742_._4_._peg_._1109.
- 2 NAD + CoA + Mevalonic acid <=> 2 NADH + 2 H+ + HMG-CoA in the cytosol. (R)-Mevalonate:NAD+ oxidoreductase (CoA-acetylating) (EC 1.1.1.88), encoded by 1291742_._4_._peg_._2832 or 1291742_._4_._peg_._2833.

Subsystem: Terpenoid backbone biosynthesis